Amino sugar and nucleotide sugar metabolism in Brevibacillus laterosporus
Subsystem of Brevibacillus_laterosporus_GI-9_SEED_model (opencobra/COBRA.papers), a genome-scale metabolic model of Brevibacillus laterosporus. It holds 13 reactions and 16 genes.
The model file names no subsystems; reactions are grouped by the subsystem or pathway that their identifiers have in BiGG, VMH, KEGG or MetaCyc, so a group may be only a fragment of its pathway.

1. CDPglucose 4,6-hydro-lyase, EC 4.2.1.45
   CDP-glucose → H2O + CDP-4-dehydro-6-deoxy-D-glucose  (cytosol_0)
   Genes: BLGI_RS14150

2. N-Acetyl-D-glucosamine-6-phosphate amidohydrolase, EC 3.5.1.25
   H2O + N-Acetyl-D-glucosamine 6-phosphate ⇌ Acetate + D-Glucosamine phosphate  (cytosol_0)
   Genes: BLGI_RS09010

3. D glucosamine 6 phosphate aminohydrolase ketol isomerizing, EC 3.5.99.6
   H2O + D-Glucosamine phosphate → NH3 + D-fructose-6-phosphate  (cytosol_0)
   Genes: BLGI_RS09005 or BLGI_RS06465

4. D-Glucosamine 1-phosphate 1,6-phosphomutase, EC 5.4.2.10
   D-Glucosamine1-phosphate ⇌ D-Glucosamine phosphate  (cytosol_0)
   Genes: BLGI_RS12135 or BLGI_RS21880

5. N-Acetyl-D-glucosamine 6-phosphate 2-epimerase, EC 5.1.3.9
   N-Acetyl-D-glucosamine 6-phosphate ⇌ N-Acetylmannosamine 6-phosphate  (cytosol_0)
   Genes: BLGI_RS04960

6. UDP-N-acetylmuramate:NADP+ oxidoreductase, EC 1.1.1.158, 1.3.1.98
   NADP + UDP-MurNAc ⇌ NADPH + H+ + UDP-N-acetylglucosamine enolpyruvate  (cytosol_0)
   Genes: BLGI_RS11955

7. Phosphoenolpyruvate UDP N acetyl D glucosamine 1 carboxyvinyl transferase, EC 2.5.1.7
   UDP-N-acetylglucosamine + Phosphoenolpyruvate ⇌ Phosphate + UDP-N-acetylglucosamine enolpyruvate  (cytosol_0)
   Genes: BLGI_RS11960 or BLGI_RS10840 or BLGI_RS11070

8. chitobiose N acetylglucosaminohydrolase, EC 3.2.1.52
   H2O + Chitobiose → 2 N-Acetyl-D-glucosamine  (cytosol_0)
   Genes: BLGI_RS05460

9. Acetyl-CoA:D-glucosamine-1-phosphate N-acetyltransferase, EC 2.3.1.157
   Acetyl-CoA + D-Glucosamine1-phosphate → CoA + H+ + N-Acetyl-D-glucosamine1-phosphate  (cytosol_0)
   Genes: BLGI_RS14660 and BLGI_RS14660

10. UTP:N-acetyl-alpha-D-glucosamine-1-phosphate uridylyltransferase, EC 2.7.7.23
   UTP + N-Acetyl-D-glucosamine1-phosphate ⇌ PPi + UDP-N-acetylglucosamine  (cytosol_0)
   Genes: BLGI_RS14660 and BLGI_RS14660

11. UDP-N-acetyl-D-glucosamine 2-epimerase, EC 3.2.1.183, 5.1.3.14
   H2O + UDP-N-acetylglucosamine → UDP + N-Acetyl-D-mannosamine  (cytosol_0)
   Genes: BLGI_RS10930

12. UDP-N-acetyl-D-glucosamine 4-epimerase, EC 5.1.3.2, 5.1.3.7
   UDP-N-acetylglucosamine ⇌ UDP-N-acetyl-D-galactosamine  (cytosol_0)
   Genes: BLGI_RS14140 or BLGI_RS09030

13. UDP-N-acetyl-D-glucosamine 2-epimerase, EC 5.1.3.14
   UDP-N-acetylglucosamine ⇌ UDP-N-acetyl-D-mannosamine  (cytosol_0)
   Genes: BLGI_RS10930